AGORA2 Salmonella enterica subsp enterica serovar Enteritidis str SL909: Propanoate metabolism
Organism: Salmonella enterica subsp enterica serovar Enteritidis str SL909
16 reactions and 37 genes.

1. S Propane 1 2 diol dehydratase (12PPDSDH), EC 4.2.1.28
   (S)-propane-1,2-diol -> H2O + Propanal  (cytosol)
   Genes: (SEEEL909_RS29475 or WP_001256896.1) or (SEEEL909_RS29465 or WP_001090597.1) or (WP_000405052.1 or SEEEL909_RS29470)
   MetaNetX MNXR7633

2. 2-Hydroxybutyrate:NAD+ Oxidoreductase (2HBO), EC 1.1.1.27
   2-Hydroxybutyrate + NAD+ <-> 2-Oxobutanoate + H+ + NADH  (cytosol)
   Genes: SEEEL909_RS41255
   Rhea 36374; KEGG R01000; MetaNetX MNXR94796

3. 2-Oxobutanoate formate lyase (OBTFL), EC 2.3.1.54
   2-Oxobutanoate + CoA -> Formate + Propanoyl-CoA  (cytosol)
   Genes: (SEEEL909_RS43995 or SEEEL909_RS42415 or SEEEL909_RS34230 or SEEEL909_RS28205) or SEEEL909_RS43995
   MetaNetX MNXR3938

4. 2-Methylcitrate Synthase (MCITS), EC 2.3.3.5
   H2O + Oxaloacetate + Propanoyl-CoA -> 2-methylcitrate(3-) + CoA + H+  (cytosol)
   Genes: (SEEEL909_RS44805 or WP_000132748.1) or SEEEL909_RS40110
   Rhea 23783; KEGG R00931; MetaNetX MNXR101417

5. 2-methylcitrate dehydratase (MCITD), EC 4.2.1.79
   2-methylcitrate(3-) -> (Z)-but-2-ene-1,2,3-tricarboxylate + H2O  (cytosol)
   Genes: SEEEL909_RS44810 or WP_001272703.1
   MetaNetX MNXR33677

6. 2-methylisocitrate dehydratase (MICITD), EC 4.2.1.99
   (Z)-but-2-ene-1,2,3-tricarboxylate + H2O -> (2S,3R)-3-hydroxybutane-1,2,3-tricarboxylate  (cytosol)

7. methylisocitrate lyase (MCITL2), EC 4.1.3.30
   (2S,3R)-3-hydroxybutane-1,2,3-tricarboxylate <-> Pyruvate + Succinate  (cytosol)
   Genes: WP_000052230.1 or SEEEL909_RS44800
   MetaNetX MNXR3442

8. Malonyl CoA pyruvate carboxytransferase (MALCOAPYRCT)
   Malonyl-CoA + Pyruvate <-> Acetyl-CoA + Oxaloacetate  (cytosol)
   Genes: SEEEL909_RS25220
   MetaNetX MNXR14578

9. S 2 Methyl 3 oxopropanoyl CoA pyruvate carboxyltransferase (PYRCT)
   (S)-methylmalonyl-CoA(5-) + Pyruvate <-> Oxaloacetate + Propanoyl-CoA  (cytosol)
   Genes: SEEEL909_RS25220
   MetaNetX MNXR84576

10. Phosphate acetyltransferase (PTA2), EC 2.3.1.8
   phosphate + Propanoyl-CoA -> CoA + Propanoyl phosphate  (cytosol)
   Genes: WP_000582935.1 or WP_000086692.1 or SEEEL909_RS27410
   MetaNetX MNXR4501

11. Propionate kinase (PPAKr), EC 2.7.2.1
   ADP + Propanoyl phosphate <-> ATP + Propionate  (cytosol)
   Genes: (SEEEL909_RS43990 or SEEEL909_RS27415 or WP_000095689.1) or (SEEEL909_RS43990 or WP_000120647.1) or SEEEL909_RS29390 or (SEEEL909_RS43990 or WP_000120647.1)
   MetaNetX MNXR4375

12. Acetate Coenzyme A Ligase (ADP-Forming) (ACCOAL), EC 6.2.1.13
   ATP + CoA + Propionate -> ADP + phosphate + Propanoyl-CoA  (cytosol)
   Genes: (WP_000083871.1 or SEEEL909_RS40465) and (WP_000010206.1 or SEEEL909_RS44815)
   MetaNetX MNXR95221

13. Acetyl Coenzyme A Synthase (Propionate) (ACS2), EC 6.2.1.17
   ATP + CoA + Propionate -> AMP + Propanoyl-CoA + Diphosphate  (cytosol)
   Genes: WP_000010206.1 or SEEEL909_RS44815
   MetaNetX MNXR95222

14. 3-Hydroxypropionate Dehydrogenase (3HPPD), EC 1.1.1.59
   3-hydroxypropionate + NAD+ <-> H+ + 3-oxopropanoate + NADH  (cytosol)
   Genes: SEEEL909_RS31150
   MetaNetX MNXR161

15. 3-Oxopropanoate:NADP+ oxidoreductase (decarboxylating, CoA-acetylating) (MMSAD5)
   CoA + 3-oxopropanoate + NADP+ <-> H+ + Malonyl-CoA + NADPH  (cytosol)
   Genes: SEEEL909_RS42035 or WP_000799940.1 or WP_001289141.1
   MetaNetX MNXR8994

16. Acetoacetyl Coenzyme A:Acetate Coa-Transferase (AACOAT), EC 6.2.1.16
   Acetoacetate + ATP + CoA -> Acetoacetyl-CoA + AMP + Diphosphate  (cytosol)
   Genes: unknown gene and (WP_000758418.1 or SEEEL909_RS26520)
   Rhea 16120; KEGG R01357; MetaNetX MNXR95136